Carbon metabolism - Staphylococcus aureus subsp. aureus ST228/15532 (MRSA)
KEGG pathway sauk01200
Organism: Staphylococcus aureus subsp. aureus ST228/15532 (MRSA) (Prokaryotes > Bacteria > Bacilli > Staphylococcus)
Genes are placed on KEGG's reference pathway by orthology. The organism may not use every step.
Class: Pathway map

[Pentose phosphate pathway (Pentose phosphate cycle) (module M00004, complete in this genome)]
1. beta-D-Glucose 6-phosphate => D-Glucono-1,5-lactone 6-phosphate. beta-D-Glucose 6-phosphate + NADP+ <=> D-Glucono-1,5-lactone 6-phosphate + NADPH + H+ (R02736, EC 1.1.1.363, 1.1.1.49). Catalysed by glucose-6-phosphate 1-dehydrogenase: SAI3T3_1010930. Alternatively: beta-D-Glucose 6-phosphate + NAD+ <=> D-Glucono-1,5-lactone 6-phosphate + NADH + H+ (R10907, EC 1.1.1.363). Catalysed by glucose-6-phosphate 1-dehydrogenase: SAI3T3_1010930.
2. D-Glucono-1,5-lactone 6-phosphate => 6-Phospho-D-gluconate. D-Glucono-1,5-lactone 6-phosphate + H2O <=> 6-Phospho-D-gluconate (R02035, EC 3.1.1.31). Catalysed by 6-phosphogluconolactonase: SAI3T3_1014590.
3. 6-Phospho-D-gluconate => D-Ribulose 5-phosphate. 6-Phospho-D-gluconate + NADP+ <=> D-Ribulose 5-phosphate + CO2 + NADPH + H+ (R01528, EC 1.1.1.44). Catalysed by 6-phosphogluconate dehydrogenase: gnd (SAI3T3_1010980). Alternatively: 6-Phospho-D-gluconate + NAD+ <=> D-Ribulose 5-phosphate + CO2 + NADH + H+ (R10221, EC 1.1.1.343). Catalysed by 6-phosphogluconate dehydrogenase: gnd.
4. D-Ribulose 5-phosphate <=> D-Xylulose 5-phosphate (R01529, EC 5.1.3.1). Catalysed by ribulose-phosphate 3-epimerase: cfxE (SAI3T3_1008720).
5. From the product of step 3: D-Ribulose 5-phosphate <=> D-Ribose 5-phosphate. D-Ribose 5-phosphate <=> D-Ribulose 5-phosphate (R01056, EC 5.3.1.6). Catalysed by ribose 5-phosphate isomerase A: rpiA (SAI3T3_1017290).
6. D-Ribose 5-phosphate + D-Xylulose 5-phosphate <=> Sedoheptulose 7-phosphate + D-Glyceraldehyde 3-phosphate. Sedoheptulose 7-phosphate + D-Glyceraldehyde 3-phosphate <=> D-Ribose 5-phosphate + D-Xylulose 5-phosphate (R01641, EC 2.2.1.1). Catalysed by transketolase: tktA (SAI3T3_1009640).
7. Sedoheptulose 7-phosphate + D-Glyceraldehyde 3-phosphate <=> D-Erythrose 4-phosphate + D-Fructose 6-phosphate (R08575, EC 2.2.1.2). Catalysed by transaldolase: SAI3T3_1013070.
8. D-Erythrose 4-phosphate + D-Xylulose 5-phosphate <=> D-Fructose 6-phosphate + D-Glyceraldehyde 3-phosphate. D-Fructose 6-phosphate + D-Glyceraldehyde 3-phosphate <=> D-Erythrose 4-phosphate + D-Xylulose 5-phosphate (R01067, EC 2.2.1.1). Catalysed by transketolase: tktA.
9. D-Fructose 6-phosphate <=> alpha-D-Glucose 6-phosphate. alpha-D-Glucose 6-phosphate <=> D-Fructose 6-phosphate (R13199, EC 5.3.1.9). Catalysed by glucose-6-phosphate isomerase: SAI3T3_1006740.
10. alpha-D-Glucose 6-phosphate <=> beta-D-Glucose 6-phosphate (R02739, EC 5.3.1.9). Catalysed by glucose-6-phosphate isomerase: SAI3T3_1006740.

[Glycolysis (Embden-Meyerhof pathway), glucose => pyruvate (module M00001, complete in this genome)]
1. alpha-D-Glucose => alpha-D-Glucose 6-phosphate. ATP + alpha-D-Glucose <=> ADP + alpha-D-Glucose 6-phosphate (R01786, EC 2.7.1.2). Catalysed by glucokinase: glcK (SAI3T3_1011220).
2. alpha-D-Glucose 6-phosphate <=> D-Fructose 6-phosphate. Reaction R13199 (SAI3T3_1006740), as in step 9 of module M00004.
3. D-Fructose 6-phosphate => D-Fructose 1,6-bisphosphate. ATP + D-Fructose 6-phosphate <=> ADP + D-Fructose 1,6-bisphosphate (R00756, EC 2.7.1.11). Catalysed by 6-phosphofructokinase 1: pfkA (SAI3T3_1012380).
4. D-Fructose 1,6-bisphosphate <=> Glycerone phosphate + D-Glyceraldehyde 3-phosphate (R01068, EC 4.1.2.13). Catalysed by fructose-bisphosphate aldolase, class I: fda (SAI3T3_1019460); fructose-bisphosphate aldolase, class II: SAI3T3_1015650.
5. Glycerone phosphate <=> D-Glyceraldehyde 3-phosphate. D-Glyceraldehyde 3-phosphate <=> Glycerone phosphate (R01015, EC 5.3.1.1). Catalysed by triosephosphate isomerase (TIM): tpi (SAI3T3_1006090).
6. D-Glyceraldehyde 3-phosphate <=> 3-Phospho-D-glyceroyl phosphate. D-Glyceraldehyde 3-phosphate + Orthophosphate + NAD+ <=> 3-Phospho-D-glyceroyl phosphate + NADH + H+ (R01061, EC 1.2.1.12, 1.2.1.59). Catalysed by glyceraldehyde 3-phosphate dehydrogenase (phosphorylating): gap (SAI3T3_1006070); glyceraldehyde-3-phosphate dehydrogenase (NAD(P)+) (phosphorylating): gapB (SAI3T3_1012270). Alternatively: D-Glyceraldehyde 3-phosphate + Orthophosphate + NADP+ <=> 3-Phospho-D-glyceroyl phosphate + NADPH + H+ (R01063, EC 1.2.1.59). Catalysed by glyceraldehyde-3-phosphate dehydrogenase (NAD(P)+) (phosphorylating): gapB.
7. 3-Phospho-D-glyceroyl phosphate <=> 3-Phospho-D-glycerate. ATP + 3-Phospho-D-glycerate <=> ADP + 3-Phospho-D-glyceroyl phosphate (R01512, EC 2.7.2.3). Catalysed by phosphoglycerate kinase: pgk (SAI3T3_1006080).
8. 3-Phospho-D-glycerate <=> 2-Phospho-D-glycerate. 2-Phospho-D-glycerate <=> 3-Phospho-D-glycerate (R01518, EC 5.4.2.11, 5.4.2.12). Catalysed by 2,3-bisphosphoglycerate-dependent phosphoglycerate mutase: SAI3T3_1002850, gpm (SAI3T3_1017910); 2,3-bisphosphoglycerate-independent phosphoglycerate mutase: pgm (SAI3T3_1006100).
9. 2-Phospho-D-glycerate <=> Phosphoenolpyruvate. 2-Phospho-D-glycerate <=> Phosphoenolpyruvate + H2O (R00658, EC 4.2.1.11). Catalysed by enolase 1/2/3: eno (SAI3T3_1006110).
10. Phosphoenolpyruvate => Pyruvate. ATP + Pyruvate <=> ADP + Phosphoenolpyruvate (R00200, EC 2.7.1.40). Catalysed by pyruvate kinase: pykA (SAI3T3_1012370).

[Citrate cycle (TCA cycle, Krebs cycle) (module M00009, complete in this genome)]
1. Acetyl-CoA + Oxaloacetate <=> Citrate. Citrate + CoA <=> Acetyl-CoA + H2O + Oxaloacetate (R00351, EC 2.3.3.1, 2.3.3.5). Catalysed by citrate synthase: citZ (SAI3T3_1012350).
2. Citrate => Isocitrate. Citrate <=> cis-Aconitate + H2O (R01325, EC 4.2.1.3). Catalysed by aconitate hydratase: citB (SAI3T3_1009700). Then: Isocitrate <=> cis-Aconitate + H2O (R01900, EC 4.2.1.3). Catalysed by aconitate hydratase: citB. Alternatively: Citrate <=> Isocitrate (R01324, EC 4.2.1.3). Catalysed by aconitate hydratase: citB.
3. Isocitrate => 2-Oxoglutarate. Isocitrate + NADP+ <=> Oxalosuccinate + NADPH + H+ (R01899, EC 1.1.1.42). Catalysed by isocitrate dehydrogenase: citC (SAI3T3_1012340). Then: Oxalosuccinate <=> 2-Oxoglutarate + CO2 (R00268, EC 1.1.1.42). Catalysed by isocitrate dehydrogenase: citC. Alternatively: Isocitrate + NADP+ <=> 2-Oxoglutarate + CO2 + NADPH + H+ (R00267, EC 1.1.1.42). Catalysed by isocitrate dehydrogenase: citC.
4. 2-Oxoglutarate + Enzyme N6-(lipoyl)lysine => [Dihydrolipoyllysine-residue succinyltransferase] S-succinyldihydrolipoyllysine. 2-Oxoglutarate + Thiamin diphosphate <=> 3-Carboxy-1-hydroxypropyl-ThPP + CO2 (R00621, EC 1.2.4.2). Catalysed by 2-oxoglutarate dehydrogenase E1 component: sucA (SAI3T3_1010220). Then: 3-Carboxy-1-hydroxypropyl-ThPP + Enzyme N6-(lipoyl)lysine <=> [Dihydrolipoyllysine-residue succinyltransferase] S-succinyldihydrolipoyllysine + Thiamin diphosphate (R03316, EC 1.2.4.2). Catalysed by 2-oxoglutarate dehydrogenase E1 component: sucA. Alternatively: 2-Oxoglutarate + Enzyme N6-(lipoyl)lysine <=> [Dihydrolipoyllysine-residue succinyltransferase] S-succinyldihydrolipoyllysine + CO2 (R01700, EC 1.2.4.2). Catalysed by 2-oxoglutarate dehydrogenase E1 component: sucA.
5. [Dihydrolipoyllysine-residue succinyltransferase] S-succinyldihydrolipoyllysine => Succinyl-CoA + Enzyme N6-(dihydrolipoyl)lysine. Succinyl-CoA + Enzyme N6-(dihydrolipoyl)lysine <=> CoA + [Dihydrolipoyllysine-residue succinyltransferase] S-succinyldihydrolipoyllysine (R02570, EC 2.3.1.61). Catalysed by 2-oxoglutarate dehydrogenase E2 component (dihydrolipoamide succinyltransferase): odhB (SAI3T3_1010210).
6. Enzyme N6-(dihydrolipoyl)lysine => Enzyme N6-(lipoyl)lysine. Enzyme N6-(dihydrolipoyl)lysine + NAD+ <=> Enzyme N6-(lipoyl)lysine + NADH + H+ (R07618, EC 1.8.1.4). Catalysed by dihydrolipoyl dehydrogenase: pdhD (SAI3T3_1007800), SAI3T3_1011040.
- Alternative to steps 4-5: 2-Oxoglutarate <=> Succinyl-CoA. 2 Reduced ferredoxin + Succinyl-CoA + CO2 + 2 H+ <=> 2 Oxidized ferredoxin + 2-Oxoglutarate + CoA (R01197, EC 1.2.7.11, 1.2.7.3). Catalysed by 2-oxoglutarate/2-oxoacid ferredoxin oxidoreductase subunit alpha: SAI3T3_1009280; 2-oxoglutarate/2-oxoacid ferredoxin oxidoreductase subunit beta: SAI3T3_1009290.
7. Succinyl-CoA <=> Succinate. ATP + Succinate + CoA <=> ADP + Orthophosphate + Succinyl-CoA (R00405, EC 6.2.1.5). Catalysed by succinyl-CoA synthetase alpha subunit: sucD (SAI3T3_1008900); succinyl-CoA synthetase beta subunit: sucC (SAI3T3_1008890).
8. Succinate <=> Fumarate. Quinone + Succinate <=> Hydroquinone + Fumarate (R02164, EC 1.3.5.1). Catalysed by succinate dehydrogenase flavoprotein subunit: SAI3T3_1008180; succinate dehydrogenase iron-sulfur subunit: SAI3T3_1008190; succinate dehydrogenase cytochrome b subunit: sdhC (SAI3T3_1008170).
9. Fumarate <=> (S)-Malate. (S)-Malate <=> Fumarate + H2O (R01082, EC 4.2.1.2). Catalysed by fumarate hydratase, class II: SAI3T3_1013700.
10. (S)-Malate => Oxaloacetate. (S)-Malate + Quinone <=> Oxaloacetate + Hydroquinone (R00361, EC 1.1.5.4). Catalysed by malate dehydrogenase (quinone): mqo1 (SAI3T3_1017530), mqo2 (SAI3T3_1019470).

[Formaldehyde assimilation, ribulose monophosphate pathway (module M00345, complete in this genome)]
1. D-Ribulose 5-phosphate + Formaldehyde <=> D-arabino-Hex-3-ulose 6-phosphate (R05338, EC 4.1.2.43). Catalysed by 3-hexulose-6-phosphate synthase: SAI3T3_1004410.
2. D-arabino-Hex-3-ulose 6-phosphate <=> D-Fructose 6-phosphate (R05339, EC 5.3.1.27). Catalysed by 6-phospho-3-hexuloisomerase: SAI3T3_1004420.
3. D-Fructose 6-phosphate => D-Fructose 1,6-bisphosphate. Reaction R00756 (pfkA), as in step 3 of module M00001.
4. D-Fructose 1,6-bisphosphate <=> D-Glyceraldehyde 3-phosphate. Reaction R01068 (fda, SAI3T3_1015650), as in step 4 of module M00001.

[Glycine cleavage system (module M00621, complete in this genome)]
1. Glycine + Lipoylprotein <=> [Protein]-S8-aminomethyldihydrolipoyllysine + CO2 (R03425, EC 1.4.4.2). Catalysed by glycine cleavage system P protein (glycine dehydrogenase) subunit 1: gcvPA (SAI3T3_1011150); glycine cleavage system P protein (glycine dehydrogenase) subunit 2: gcvPB (SAI3T3_1011140).
2. [Protein]-S8-aminomethyldihydrolipoyllysine + Tetrahydrofolate <=> Dihydrolipoylprotein + 5,10-Methylenetetrahydrofolate + Ammonia (R04125, EC 2.1.2.10). Catalysed by glycine cleavage system T protein (aminomethyltransferase): gcvT (SAI3T3_1011160).
3. Dihydrolipoylprotein => Lipoylprotein. Dihydrolipoylprotein + NAD+ <=> Lipoylprotein + NADH + H+ (R03815, EC 1.8.1.4). Catalysed by dihydrolipoyl dehydrogenase: pdhD, SAI3T3_1011040.
4. From the substrate of step 2: Glycine + Tetrahydrofolate => Ammonia + 5,10-Methylenetetrahydrofolate. Glycine + Tetrahydrofolate + NAD+ <=> 5,10-Methylenetetrahydrofolate + Ammonia + CO2 + NADH + H+ (R01221, EC 1.4.1.27). Catalysed by glycine cleavage system P protein (glycine dehydrogenase) subunit 1: gcvPA; glycine cleavage system P protein (glycine dehydrogenase) subunit 2: gcvPB; dihydrolipoyl dehydrogenase: pdhD, SAI3T3_1011040; glycine cleavage system T protein (aminomethyltransferase): gcvT.

[Cysteine biosynthesis, serine => cysteine (module M00021, complete in this genome)]
1. L-Serine => O-Acetyl-L-serine. L-Serine + Acetyl-CoA <=> O-Acetyl-L-serine + CoA (R00586, EC 2.3.1.30). Catalysed by serine O-acetyltransferase: cysE (SAI3T3_1004060).
2. O-Acetyl-L-serine + Hydrogen sulfide => L-Cysteine. O-Acetyl-L-serine + Hydrogen sulfide <=> L-Cysteine + Acetate (R00897, EC 2.5.1.47). Catalysed by cysteine synthase: cysK (SAI3T3_1003810).

[Phosphate acetyltransferase-acetate kinase pathway, acetyl-CoA => acetate (module M00579, complete in this genome)]
1. Acetyl-CoA <=> Acetyl phosphate. Acetyl-CoA + Orthophosphate <=> CoA + Acetyl phosphate (R00230, EC 2.3.1.8). Catalysed by phosphate acetyltransferase: pta (SAI3T3_1004530).
2. Acetyl phosphate <=> Acetate. ATP + Acetate <=> ADP + Acetyl phosphate (R00315, EC 2.7.2.1). Catalysed by acetate kinase: ackA (SAI3T3_1012490).

[Further reactions]
- Acetyl-CoA => Malonyl-CoA. ATP + Acetyl-CoA + HCO3- <=> ADP + Orthophosphate + Malonyl-CoA (R00742, EC 6.4.1.2). Catalysed by acetyl-CoA carboxylase, biotin carboxylase subunit: accC (SAI3T3_1011080), accC_1 (SAI3T3_1011670); acetyl-CoA carboxylase carboxyl transferase subunit alpha: accA (SAI3T3_1012390); acetyl-CoA carboxylase carboxyl transferase subunit beta: accD (SAI3T3_1012400); acetyl-CoA carboxylase biotin carboxyl carrier protein: accB (SAI3T3_1011090).
- (S)-3-Hydroxybutanoyl-CoA <=> Acetoacetyl-CoA. (S)-3-Hydroxybutanoyl-CoA + NAD+ <=> Acetoacetyl-CoA + NADH + H+ (R01975, EC 1.1.1.35). Catalysed by 3-hydroxyacyl-CoA dehydrogenase: SAI3T3_1001770.
- Acetoacetyl-CoA <=> Acetyl-CoA. 2 Acetyl-CoA <=> CoA + Acetoacetyl-CoA (R00238, EC 2.3.1.9). Catalysed by acetyl-CoA C-acetyltransferase: SAI3T3_1002720, SAI3T3_1004460.
- Acetyl-CoA <=> Pyruvate. 2 Reduced ferredoxin + Acetyl-CoA + CO2 + 2 H+ <=> 2 Oxidized ferredoxin + Pyruvate + CoA (R01196, EC 1.2.7.11). Catalysed by 2-oxoglutarate/2-oxoacid ferredoxin oxidoreductase subunit alpha: SAI3T3_1009280; 2-oxoglutarate/2-oxoacid ferredoxin oxidoreductase subunit beta: SAI3T3_1009290.
- D-Erythrose 4-phosphate + Glycerone phosphate => Sedoheptulose 1,7-bisphosphate. Sedoheptulose 1,7-bisphosphate <=> Glycerone phosphate + D-Erythrose 4-phosphate (R01829, EC 4.1.2.13). Catalysed by fructose-bisphosphate aldolase, class I: fda; fructose-bisphosphate aldolase, class II: SAI3T3_1015650.
- Pyruvate => Oxaloacetate. ATP + Pyruvate + HCO3- <=> ADP + Orthophosphate + Oxaloacetate (R00344, EC 6.4.1.1). Catalysed by pyruvate carboxylase: pycA (SAI3T3_1007930).
- Hydrogen peroxide => Oxygen. 2 Hydrogen peroxide <=> Oxygen + 2 H2O (R00009, EC 1.11.1.6). Catalysed by catalase: katA (SAI3T3_1009600).
- Glycine => L-Serine. 5,10-Methylenetetrahydrofolate + Glycine + H2O <=> Tetrahydrofolate + L-Serine (R00945, EC 2.1.2.1). Catalysed by glycine hydroxymethyltransferase: glyA (SAI3T3_1015560).
- (S)-Malate <=> Pyruvate. (S)-Malate + NAD+ <=> Pyruvate + CO2 + NADH + H+ (R00214, EC 1.1.1.38). Catalysed by malate dehydrogenase (oxaloacetate-decarboxylating): SAI3T3_1012410.
- Acetate => Acetyl-CoA. ATP + Acetate + CoA <=> AMP + Diphosphate + Acetyl-CoA (R00235, EC 6.2.1.1). Catalysed by acetyl-CoA synthetase: acs (SAI3T3_1012700), SAI3T3_1019480.
- Formate + Tetrahydrofolate => 10-Formyltetrahydrofolate. Tetrahydrofolate + Formate + ATP <=> ADP + Orthophosphate + 10-Formyltetrahydrofolate (R00943, EC 6.3.4.3). Catalysed by formate--tetrahydrofolate ligase: fhs (SAI3T3_1012690).
- 10-Formyltetrahydrofolate => 5,10-Methenyltetrahydrofolate. 5,10-Methenyltetrahydrofolate + H2O <=> 10-Formyltetrahydrofolate + H+ (R01655, EC 3.5.4.9). Catalysed by methylenetetrahydrofolate dehydrogenase (NADP+) / methenyltetrahydrofolate cyclohydrolase: folD (SAI3T3_1007530).
- 5,10-Methenyltetrahydrofolate => 5,10-Methylenetetrahydrofolate. 5,10-Methylenetetrahydrofolate + NADP+ <=> 5,10-Methenyltetrahydrofolate + NADPH (R01220, EC 1.5.1.5). Catalysed by methylenetetrahydrofolate dehydrogenase (NADP+) / methenyltetrahydrofolate cyclohydrolase: folD.
- Oxaloacetate => Phosphoenolpyruvate. ATP + Oxaloacetate <=> ADP + Phosphoenolpyruvate + CO2 (R00341, EC 4.1.1.49). Catalysed by phosphoenolpyruvate carboxykinase (ATP): pckA (SAI3T3_1013120).
- 3-Phospho-D-glycerate => 3-Phosphonooxypyruvate. 3-Phospho-D-glycerate + NAD+ <=> 3-Phosphonooxypyruvate + NADH + H+ (R01513, EC 1.1.1.95). Catalysed by D-3-phosphoglycerate dehydrogenase / 2-oxoglutarate reductase: serA (SAI3T3_1012610).
- D-Ribose 5-phosphate <=> 5-Phospho-alpha-D-ribose 1-diphosphate. ATP + D-Ribose 5-phosphate <=> AMP + 5-Phospho-alpha-D-ribose 1-diphosphate (R01049, EC 2.7.6.1). Catalysed by ribose-phosphate pyrophosphokinase: prs (SAI3T3_1003710).
- (Z)-But-2-ene-1,2,3-tricarboxylate <=> (2S,3R)-3-Hydroxybutane-1,2,3-tricarboxylate. (2S,3R)-3-Hydroxybutane-1,2,3-tricarboxylate <=> (Z)-But-2-ene-1,2,3-tricarboxylate + H2O (R04425, EC 4.2.1.99). Catalysed by aconitate hydratase A / 2-methylisocitrate dehydratase: citB.
- Pyruvate => Acetyl-CoA. Pyruvate + CoA + NAD+ <=> Acetyl-CoA + CO2 + NADH + H+ (R00209, EC 1.2.1.104). Catalysed by pyruvate dehydrogenase E1 component subunit alpha: SAI3T3_1007770; pyruvate dehydrogenase E1 component subunit beta: pdhB (SAI3T3_1007780); dihydrolipoyl dehydrogenase: pdhD, SAI3T3_1011040; pyruvate dehydrogenase E2 component (dihydrolipoyllysine-residue acetyltransferase): pdhC (SAI3T3_1007790).
- 2-Oxoglutarate => Succinyl-CoA. 2-Oxoglutarate + CoA + NAD+ <=> Succinyl-CoA + CO2 + NADH + H+ (R08549, EC 1.2.1.105). Catalysed by 2-oxoglutarate dehydrogenase E1 component: sucA; dihydrolipoyl dehydrogenase: pdhD, SAI3T3_1011040; 2-oxoglutarate dehydrogenase E2 component (dihydrolipoamide succinyltransferase): odhB.
- alpha-D-Glucose 6-phosphate <=> beta-D-Fructose 6-phosphate (R02740, EC 5.3.1.9). Catalysed by glucose-6-phosphate isomerase: SAI3T3_1006740.
- L-Serine => Ammonia + Pyruvate. L-Serine <=> Pyruvate + Ammonia (R00220, EC 4.3.1.17, 4.3.1.19). Catalysed by L-serine dehydratase: SAI3T3_1018850, SAI3T3_1018860; threonine dehydratase: SAI3T3_1010390, SAI3T3_1015150.
- Ammonia => Carbamoyl phosphate. ATP + Ammonia + HCO3- <=> ADP + Carbamoyl phosphate + H2O (R00150, EC 2.7.2.2). Catalysed by carbamate kinase: SAI3T3_1008310, arcC2 (SAI3T3_1019690).
- Formate => CO2. Formate + NAD+ <=> H+ + CO2 + NADH (R00519, EC 1.17.1.9). Catalysed by formate dehydrogenase: fdh (SAI3T3_1001270); formate dehydrogenase major subunit: SAI3T3_1017040.
- D-Gluconic acid => 6-Phospho-D-gluconate. ATP + D-Gluconic acid <=> ADP + 6-Phospho-D-gluconate (R01737, EC 2.7.1.12). Catalysed by gluconokinase: gntK (SAI3T3_1018630).

[Modules complete in this genome]
- Cysteine biosynthesis, serine => cysteine (M00021)
- Formaldehyde assimilation, ribulose monophosphate pathway (M00345)
- Citrate cycle, first carbon oxidation, oxaloacetate => 2-oxoglutarate (M00010)
- Citrate cycle, second carbon oxidation, 2-oxoglutarate => oxaloacetate (M00011)
- Glycolysis, core module involving three-carbon compounds (M00002)
- Pentose phosphate pathway (Pentose phosphate cycle) (M00004)
- PRPP biosynthesis, ribose-5P => PRPP (M00005)
- Pentose phosphate pathway, oxidative phase, glucose-6P => ribulose-5P (M00006)
- Glycolysis (Embden-Meyerhof pathway), glucose => pyruvate (M00001)
- Pentose phosphate pathway, non-oxidative phase, fructose-6P => ribose-5P (M00007)
- Citrate cycle (TCA cycle, Krebs cycle) (M00009)
- Glycine cleavage system (M00621)
- Phosphate acetyltransferase-acetate kinase pathway, acetyl-CoA => acetate (M00579)
- Pentose phosphate pathway, archaea, fructose-6P => ribose-5P (M00580)
- Pyruvate oxidation, pyruvate => acetyl-CoA (M00307)
